One subsystem of Bacteroides_12 (cgj-tang/MAMBO_MCMC_run), a genome-scale metabolic model of an organism or community that the file does not name: 7 reactions and 6 genes.
The model file names no subsystems; reactions are grouped by the subsystem or pathway that their identifiers have in BiGG, VMH, KEGG or MetaCyc, so a group may be only a fragment of its pathway.

1. Isocitrate:NADP+ oxidoreductase (decarboxylating), EC 1.1.1.42
   NADP + Isocitrate ⇌ NADPH + H+ + Oxalosuccinate  (cytosol_0)
   Genes: kb|g.244851.CDS.2028

2. Oxalosuccinate:NADP+ oxidoreductase (decarboxylating), EC 1.1.1.42, 4.1.1.-
   H+ + Oxalosuccinate → CO2 + 2-Oxoglutarate  (cytosol_0)
   Genes: kb|g.244851.CDS.2028

3. (S)-malate:NAD+ oxidoreductase, EC 1.1.1.299, 1.1.1.37
   NAD + L-Malate ⇌ NADH + Oxaloacetate + H+  (cytosol_0)
   Genes: (kb|g.244851.CDS.357) or (kb|g.244851.CDS.123)

4. Citrate oxaloacetate-lyase ((pro-3S)-CH2COO- -> acetyl-CoA), EC 2.3.3.1, 2.3.3.16, 2.3.3.3
   H2O + Acetyl-CoA + Oxaloacetate → CoA + H+ + Citrate  (cytosol_0)
   Genes: kb|g.244851.CDS.2946

5. citrate hydro-lyase, EC 4.2.1.3, 4.2.1.4
   Citrate ⇌ H2O + cis-Aconitate  (cytosol_0)
   Genes: unknown gene and (kb|g.244851.CDS.2838)

6. isocitrate hydro-lyase, EC 4.2.1.3
   Isocitrate ⇌ H2O + cis-Aconitate  (cytosol_0)
   Genes: unknown gene and (kb|g.244851.CDS.2838)

7. (S)-Malate hydro-lyase, EC 4.2.1.2
   L-Malate ⇌ H2O + Fumarate  (cytosol_0)
   Genes: kb|g.244851.CDS.1032

Genes: kb|g.244851.CDS.2028, kb|g.244851.CDS.357, kb|g.244851.CDS.123, kb|g.244851.CDS.2838, kb|g.244851.CDS.1032, kb|g.244851.CDS.2946

Subsystem: Citrate cycle (TCA cycle)